1121364.3 (emmamglass/ProbioticsAndWomensHealth): genome-scale metabolic model of Corynebacterium massiliense DSM 45435
File 1121364.3.sbml in the GitHub repository emmamglass/ProbioticsAndWomensHealth.

The model has 988 reactions, 1107 metabolites and 680 genes. Metabolites by compartment: cytosol 1058, extracellular 49.
The model file names no subsystems; reactions are grouped by the subsystem or pathway that their identifiers have in BiGG, VMH, KEGG or MetaCyc, so a group may be only a fragment of its pathway.

Subsystems (reactions, genes):
- Purine metabolism: 80, 87
- Reactions with no subsystem: 80, 77
- Pyrimidine metabolism: 57, 43
- Exchange and demand reactions: 50, 0
- Transport: 43, 0
- Fatty acid biosynthesis: 34, 10
- Porphyrin and chlorophyll metabolism: 24, 29
- Glycolysis / Gluconeogenesis: 23, 26
- Cysteine and methionine metabolism: 20, 23
- Metabolism of xenobiotics by cytochrome P450: 20, 2
- Ubiquinone and other terpenoid-quinone biosynthesis: 19, 14
- Alanine, aspartate and glutamate metabolism: 19, 22
- Glycine, serine and threonine metabolism: 19, 24
- Arginine and proline metabolism: 18, 17
- Pentose phosphate pathway: 16, 18
- One carbon pool by folate: 15, 13
- Nicotinate and nicotinamide metabolism: 15, 21
- Valine, leucine and isoleucine biosynthesis: 15, 6
- Terpenoid backbone biosynthesis: 13, 11
- Fatty acid elongation: 13, 3
- Phenylalanine, tyrosine and tryptophan biosynthesis: 12, 12
- Starch and sucrose metabolism: 12, 12
- Glycerophospholipid metabolism: 12, 15
- Folate biosynthesis: 12, 19
- Citrate cycle (TCA cycle): 11, 14
- Amino sugar and nucleotide sugar metabolism: 11, 9
- Fructose and mannose metabolism: 11, 12
- Pantothenate and CoA biosynthesis: 11, 7
- Lysine biosynthesis: 10, 16
- Riboflavin metabolism: 10, 10
- Phenylalanine metabolism: 9, 15
- Histidine metabolism: 9, 10
- Pyruvate metabolism: 8, 12
- Valine, leucine and isoleucine degradation: 8, 10
- Thiamine metabolism: 8, 10
- Galactose metabolism: 8, 10
- Vitamin B6 metabolism: 8, 6
- Selenocompound metabolism: 7, 21
- Glyoxylate and dicarboxylate metabolism: 7, 19
- Methane metabolism: 7, 8
- Drug metabolism - other enzymes: 7, 7
- Limonene and pinene degradation: 7, 3
- Glutathione metabolism: 7, 9
- Steroid biosynthesis: 7, 1
- Pentose and glucuronate interconversions: 7, 6
- Sulfur metabolism: 6, 9
- Glycerolipid metabolism: 6, 13
- Propanoate metabolism: 6, 7
- Peptidoglycan biosynthesis: 6, 10
- Benzoate degradation: 6, 6
- Biotin metabolism: 6, 8
- Glucosinolate biosynthesis: 6, 1
- Butanoate metabolism: 5, 3
- Nitrogen metabolism: 5, 8
- Streptomycin biosynthesis: 5, 8
- Drug metabolism - cytochrome P450: 5, 3
- Tyrosine metabolism: 5, 4
- D-Glutamine and D-glutamate metabolism: 4, 6
- Fatty Acid Degradation: 4, 5
- Cyanoamino acid metabolism: 4, 4
- Arachidonic acid metabolism: 4, 1
- Tryptophan metabolism: 3, 6
- Taurine and hypotaurine metabolism: 3, 4
- Inositol phosphate metabolism: 3, 2
- Chloroalkane and chloroalkene degradation: 3, 4
- Aminobenzoate degradation: 3, 4
- Lipopolysaccharide biosynthesis: 3, 3
- beta-Alanine metabolism: 3, 4
- Carotenoid biosynthesis: 3, 1
- phytyl diphosphate biosynthesis: 3, 1
- Butirosin and neomycin biosynthesis: 2, 2
- Aminoacyl-tRNA biosynthesis: 2, 3
- molybdenum cofactor biosynthesis: 2, 8
- Ascorbate and aldarate metabolism: 2, 3
- Caprolactam degradation: 2, 3
- Phosphonate and phosphinate metabolism: 2, 3
- Carbon fixation in photosynthetic organisms: 2, 2
- Ether lipid metabolism: 2, 3
- Sphingolipid metabolism: 2, 3
- Naphthalene degradation: 2, 1
- Styrene degradation: 2, 3
- D-Alanine metabolism: 2, 4
- Xylene degradation: 2, 1
- capsaicin biosynthesis: 2, 0
- Biosynthesis of unsaturated fatty acids: 1, 3
- Puromycin biosynthesis: 1, 1
- pyruvate fermentation to acetate and lactate I: 1, 5
- superpathway of cytosolic glycolysis (plants), pyruvate dehydrogenase and TCA cycle: 1, 6
- methanol oxidation to carbon dioxide: 1, 2
- Lysine degradation: 1, 3
- cyanate degradation: 1, 1
- Phenylpropanoid biosynthesis: 1, 1
- unsaturated, even numbered fatty acid beta-oxidation: 1, 2
- Retinol metabolism: 1, 1
- N-Glycan biosynthesis: 1, 3
- Steroid hormone biosynthesis: 1, 1
- Carbon fixation pathways in prokaryotes: 1, 1
- Lipoic acid metabolism: 1, 1
- Geraniol degradation: 1, 1
- Rapoport-Luebering glycolytic shunt: 1, 1
- Biosynthesis of type II polyketide products: 1, 1
- superpathway of seleno-compound metabolism: 1, 2
- glycerol degradation V: 1, 1
- gallate degradation II: 1, 1
- Biosynthesis of ansamycins: 1, 1
- fatty acid beta-oxidation II (peroxisome): 1, 1
- Chlorocyclohexane and chlorobenzene degradation: 1, 1
- Flavone and flavonol biosynthesis: 1, 1
- enterobacterial common antigen biosynthesis: 1, 1
- nitrogen fixation I (ferredoxin): 1, 0
- L-lysine biosynthesis I: 1, 0
- L-methionine biosynthesis IV (archaea): 1, 0
- L-proline biosynthesis II (from arginine): 1, 0
- iron reduction and absorption: 1, 0
- hydrogen production I: 1, 0

Biomass reaction Biomass Reaction: 0.4 Protein biosynthesis + 0.15 RNA transcription + 0.05 DNA replication + 0.05 Lipid + 0.2 Cofactor Pool + 20 H2O + 20 ATP => Biomass + 20 ADP + 20 Phosphate